Drug metabolism in Salmonella enterica subsp enterica serovar Enteritidis str 629164 37
Subsystem of AGORA2 Salmonella enterica subsp enterica serovar Enteritidis str 629164 37, a genome-scale metabolic model of Salmonella enterica subsp enterica serovar Enteritidis str 629164 37, version 2.01. It holds 11 reactions and 2 genes.

1. 5-aminosalicylic acid acetylation
   5-Aminosalicylic Acid (Mesalamine) + Acetyl-CoA → N-Acetyl-5-Aminosalicylic Acid + CoA  (cytosol)
   Genes: 910417.3.3708_48.peg

2. Chloramphenicol Microbiota nitroreduction, periplasmatic
   Chloramphenicol [periplasm] + H+ [cytosol] + NADPH [cytosol] ⇌ H2O [cytosol] + NADP+ [cytosol] + Nitrosochloramphenicol [periplasm]

3. Cytochrome Cbb3 oxidase (Ubiquinol), periplasmatic
   4 H+ [cytosol] + 0.5 O2 [cytosol] + Ubiquinol-8 [cytosol] → H2O [cytosol] + 4 H+ [periplasm] + Ubiquinone-8 [cytosol]

4. Clonazepam Microbiota nitroreduction, periplasmatic
   Clonazepam [periplasm] + 3 H+ [cytosol] + 3 NADPH [cytosol] ⇌ 7-Aminoclonazepam [periplasm] + 2 H2O [cytosol] + 3 NADP+ [cytosol]

5. Cytosine Deaminase (5-Fluorocytosine)
   5-Fluorocytosine + H2O + H+ → 5-Fluorouracil + Ammonium  (cytosol)
   Genes: 910417.3.833.peg

6. H+/K+ Gastric/Non-Gastric P-ATPase And ABC ATPase, periplasmatic, EC 3.6.3.10, 3.6.3.12
   ATP [cytosol] + H2O [cytosol] + potassium [periplasm] → ADP [cytosol] + H+ [periplasm] + potassium [cytosol] + phosphate [cytosol]

7. 5-aminosalicylic acid acetylation
   Acetyl-CoA + Isoniazid ⇌ N-Acetylisoniazid + CoA  (cytosol)
   Genes: 910417.3.3708_48.peg

8. Nitrazepam Microbiota nitroreduction, periplasmatic
   3 H+ [periplasm] + 3 NADPH [cytosol] + Nitrazepam, Benzalin, Neozepam [periplasm] ⇌ 7-Amino Nitrozepam [periplasm] + 2 H2O [periplasm] + 3 NADP+ [cytosol]

9. Selenate reductase (2-demethylmenaquinone), periplasmatic
   2-Demethylmenaquinol 8 [cytosol] + selenate [periplasm] → 2-Demethylmenaquinone 8 [cytosol] + H2O [periplasm] + selenite [periplasm]

10. Selenate reductase (Menaquinol), periplasmatic
   Menaquinol 8 [cytosol] + selenate [periplasm] → H2O [periplasm] + Menaquinone 8 [cytosol] + selenite [periplasm]

11. NAD(P) transhydrogenase, periplasmatic, EC 1.6.1.1
   2 H+ [periplasm] + NADH [cytosol] + NADP+ [cytosol] → 2 H+ [cytosol] + NAD+ [cytosol] + NADPH [cytosol]

Genes: 910417.3.3708_48.peg, 910417.3.833.peg